Metabolic pathways - Ehrlichia sennetsu (part 3 of 3)
KEGG pathway nse01100
Organism: Ehrlichia sennetsu (Prokaryotes > Bacteria > Alphaproteobacteria > Ehrlichia)
Derived from the reference map by orthology, which does not show that the pathway is active here.

Further reactions:
L-Aspartate 4-semialdehyde <=> (2S,4S)-4-Hydroxy-2,3,4,5-tetrahydrodipicolinate. L-Aspartate 4-semialdehyde + Pyruvate <=> (2S,4S)-4-Hydroxy-2,3,4,5-tetrahydrodipicolinate + H2O (R10147, EC 4.3.3.7). Catalysed by 4-hydroxy-tetrahydrodipicolinate synthase: dapA (NSE_0929).
N-Succinyl-2-L-amino-6-oxoheptanedioate <=> N-Succinyl-LL-2,6-diaminoheptanedioate. N-Succinyl-LL-2,6-diaminoheptanedioate + 2-Oxoglutarate <=> N-Succinyl-2-L-amino-6-oxoheptanedioate + L-Glutamate (R04475, EC 2.6.1.17). Catalysed by acetylornithine/N-succinyldiaminopimelate aminotransferase: argD (NSE_0850).
Coproporphyrin III <=> Fe-coproporphyrin III. Fe-coproporphyrin III + 2 H+ <=> Coproporphyrin III + Fe2+ (R11329, EC 4.99.1.9). Catalysed by protoporphyrin/coproporphyrin ferrochelatase: hemH.
(Z)-But-2-ene-1,2,3-tricarboxylate <=> (2S,3R)-3-Hydroxybutane-1,2,3-tricarboxylate. (2S,3R)-3-Hydroxybutane-1,2,3-tricarboxylate <=> (Z)-But-2-ene-1,2,3-tricarboxylate + H2O (R04425, EC 4.2.1.99). Catalysed by aconitate hydratase A / 2-methylisocitrate dehydratase: acnA.
Oxaloacetate <=> L-Aspartate. L-Aspartate + 2-Oxoglutarate <=> Oxaloacetate + L-Glutamate (R00355, EC 2.6.1.1). Catalysed by aspartate aminotransferase: NSE_0758.
Glycine <=> 5-Aminolevulinate. Succinyl-CoA + Glycine <=> 5-Aminolevulinate + CoA + CO2 (R00830, EC 2.3.1.37). Catalysed by 5-aminolevulinate synthase: hemA (NSE_0826).
N-Acetyl-L-glutamate 5-semialdehyde <=> N-Acetylornithine. N-Acetylornithine + 2-Oxoglutarate <=> N-Acetyl-L-glutamate 5-semialdehyde + L-Glutamate (R02283, EC 2.6.1.11). Catalysed by acetylornithine/N-succinyldiaminopimelate aminotransferase: argD.
Anthraniloyl-CoA <=> 2-Methylquinolin-4-ol. Anthraniloyl-CoA + 2 Malonyl-CoA <=> 2-Methylquinolin-4-ol + 3 CO2 + 3 CoA (R12049, EC 2.3.1.-). Catalysed by acyl carrier protein: acpP (NSE_0452).
Pantetheine 4'-phosphate <=> Dephospho-CoA. ATP + Pantetheine 4'-phosphate <=> Diphosphate + Dephospho-CoA (R03035, EC 2.7.7.3). Catalysed by pantetheine-phosphate adenylyltransferase: coaD (NSE_0970).
Shikimate 3-phosphate <=> 5-O-(1-Carboxyvinyl)-3-phosphoshikimate. Phosphoenolpyruvate + Shikimate 3-phosphate <=> Orthophosphate + 5-O-(1-Carboxyvinyl)-3-phosphoshikimate (R03460, EC 2.5.1.19). Catalysed by 3-phosphoshikimate 1-carboxyvinyltransferase: NSE_0180.
3-Amino-2-oxopropyl phosphate <=> Pyridoxine phosphate. 3-Amino-2-oxopropyl phosphate + 1-Deoxy-D-xylulose 5-phosphate <=> Pyridoxine phosphate + Orthophosphate + 2 H2O (R05838, EC 2.6.99.2). Catalysed by pyridoxine 5-phosphate synthase: pdxJ (NSE_0320).
Pyridoxine phosphate <=> Pyridoxal phosphate. Pyridoxine phosphate + Oxygen <=> Hydrogen peroxide + Pyridoxal phosphate (R00278, EC 1.4.3.5). Catalysed by pyridoxamine 5'-phosphate oxidase: NSE_0371.
IMP <=> Inosine. IMP + H2O <=> Inosine + Orthophosphate (R01126, EC 3.1.3.5). Catalysed by 5'/3'-nucleotidase: surE (NSE_0374).
AMP <=> Adenosine. AMP + H2O <=> Adenosine + Orthophosphate (R00183, EC 3.1.3.5). Catalysed by 5'/3'-nucleotidase: surE.
UDP-N-acetyl-3-(1-carboxyvinyl)-D-glucosamine <=> UDP-N-acetylmuramate. UDP-N-acetylmuramate + NAD+ <=> UDP-N-acetyl-3-(1-carboxyvinyl)-D-glucosamine + NADH + H+ (R03191, EC 1.3.1.98). Catalysed by UDP-N-acetylmuramate dehydrogenase: NSE_0590.
UDP-N-acetyl-3-(1-carboxyvinyl)-D-glucosamine <=> UDP-N-acetylmuramate. UDP-N-acetylmuramate + NADP+ <=> UDP-N-acetyl-3-(1-carboxyvinyl)-D-glucosamine + NADPH + H+ (R03192, EC 1.3.1.98). Catalysed by UDP-N-acetylmuramate dehydrogenase: NSE_0590.
Ammonia <=> L-Glutamine. ATP + L-Glutamate + Ammonia <=> ADP + Orthophosphate + L-Glutamine (R00253, EC 6.3.1.2). Catalysed by glutamine synthetase: glnA (NSE_0350), NSE_0696.
(2R)-3-Sulfolactate <=> 3-Sulfopyruvate. (2R)-3-Sulfolactate + NAD+ <=> 3-Sulfopyruvate + NADH + H+ (R07136, EC 1.1.1.37). Catalysed by malate dehydrogenase: mdh.
L-Tyrosine <=> 3-(4-Hydroxyphenyl)pyruvate. L-Tyrosine + 2-Oxoglutarate <=> 3-(4-Hydroxyphenyl)pyruvate + L-Glutamate (R00734, EC 2.6.1.1). Catalysed by aspartate aminotransferase: NSE_0758.
Dephospho-CoA <=> CoA. ATP + Dephospho-CoA <=> ADP + CoA (R00130, EC 2.7.1.24). Catalysed by dephospho-CoA kinase: coaE (NSE_0309).
8-Amino-7-(carboxyamino)nonanoate <=> Dethiobiotin. 8-Amino-7-(carboxyamino)nonanoate + ATP <=> Dethiobiotin + ADP + Orthophosphate (R12934, EC 6.3.3.3). Catalysed by dethiobiotin synthetase: bioD.
1D-myo-Inositol 3-phosphate <=> myo-Inositol. 1D-myo-Inositol 3-phosphate + H2O <=> myo-Inositol + Orthophosphate (R01187, EC 3.1.3.25). Catalysed by myo-inositol-1(or 4)-monophosphatase: NSE_0800.
Dihydrolipoylprotein <=> Lipoylprotein. Dihydrolipoylprotein + NAD+ <=> Lipoylprotein + NADH + H+ (R03815, EC 1.8.1.4). Catalysed by dihydrolipoyl dehydrogenase: lpdA-1, lpdA-2.
1-Acyl-sn-glycerol 3-phosphate <=> Phosphatidate. Phosphatidate + CoA <=> 1-Acyl-sn-glycerol 3-phosphate + Acyl-CoA (R02241, EC 2.3.1.51). Catalysed by 1-acyl-sn-glycerol-3-phosphate acyltransferase: NSE_0407.
GMP <=> Guanosine. GMP + H2O <=> Guanosine + Orthophosphate (R01227, EC 3.1.3.5). Catalysed by 5'/3'-nucleotidase: surE.
Phenylpyruvate <=> L-Phenylalanine. L-Phenylalanine + 2-Oxoglutarate <=> Phenylpyruvate + L-Glutamate (R00694, EC 2.6.1.1). Catalysed by aspartate aminotransferase: NSE_0758.
Ubiquinone + NADH + H+ => Ubiquinol + NAD+. Ubiquinone + NADH + H+ + 4 H+ <=> Ubiquinol + NAD+ + 4 H+ (R11945, EC 7.1.1.2). Catalysed by NADH-quinone oxidoreductase subunit A: nuoA (NSE_0429); NADH-quinone oxidoreductase subunit B: nuoB (NSE_0431); NADH-quinone oxidoreductase subunit C: nuoC (NSE_0432); NADH-quinone oxidoreductase subunit D: nuoD (NSE_0566); NADH-quinone oxidoreductase subunit E: nuoE (NSE_0636); NADH-quinone oxidoreductase subunit F: nuoF (NSE_0714); NADH-quinone oxidoreductase subunit G: nuoG (NSE_0053); NADH-quinone oxidoreductase subunit H: nuoH (NSE_0054); NADH-quinone oxidoreductase subunit I: NSE_0820; NADH-quinone oxidoreductase subunit J: nuoJ (NSE_0010); NADH-quinone oxidoreductase subunit K: nuoK (NSE_0012); NADH-quinone oxidoreductase subunit L: nuoL (NSE_0014); NADH-quinone oxidoreductase subunit M: nuoM (NSE_0691); NADH-quinone oxidoreductase subunit N: nuoN (NSE_0692).
D-Ribose 5-phosphate <=> 5-Phospho-alpha-D-ribose 1-diphosphate. ATP + D-Ribose 5-phosphate <=> AMP + 5-Phospho-alpha-D-ribose 1-diphosphate (R01049, EC 2.7.6.1). Catalysed by ribose-phosphate pyrophosphokinase: prs (NSE_0816).
2-Oxoadipate <=> Glutaryl-CoA. 2-Oxoadipate + CoA + NAD+ <=> Glutaryl-CoA + CO2 + NADH + H+ (R01933, EC 1.2.1.-). Catalysed by dihydrolipoyl dehydrogenase: lpdA-1, lpdA-2; 2-oxoglutarate dehydrogenase E2 component (dihydrolipoamide succinyltransferase): sucB.
Malonyl-[acyl-carrier protein] + Hexadecanoyl-[acp] <=> 3-Oxostearoyl-[acp]. Hexadecanoyl-[acp] + Malonyl-[acyl-carrier protein] <=> 3-Oxostearoyl-[acp] + Acyl-carrier protein + CO2 (R07762, EC 2.3.1.179). Catalysed by 3-oxoacyl-[acyl-carrier-protein] synthase II: fabF.
3-Oxostearoyl-[acp] <=> (3R)-3-Hydroxyoctadecanoyl-[acyl-carrier protein]. 3-Oxostearoyl-[acp] + NADPH + H+ <=> (3R)-3-Hydroxyoctadecanoyl-[acyl-carrier protein] + NADP+ (R07763, EC 1.1.1.100). Catalysed by 3-oxoacyl-[acyl-carrier protein] reductase: fabG.
(3R)-3-Hydroxyoctadecanoyl-[acyl-carrier protein] <=> (2E)-Octadecenoyl-[acp]. (3R)-3-Hydroxyoctadecanoyl-[acyl-carrier protein] <=> (2E)-Octadecenoyl-[acp] + H2O (R07764, EC 2.3.1.-, 4.2.1.-). Catalysed by 3-hydroxyacyl-[acyl-carrier-protein] dehydratase: fabZ.
(2E)-Octadecenoyl-[acp] <=> Octadecanoyl-[acyl-carrier protein]. (2E)-Octadecenoyl-[acp] + NADH + H+ <=> Octadecanoyl-[acyl-carrier protein] + NAD+ (R07765, EC 1.3.1.9). Catalysed by enoyl-[acyl-carrier protein] reductase I: fabI; enoyl-[acyl-carrier protein] reductase II: fabK.
CoA <=> Acyl-carrier protein. CoA + Apo-[acyl-carrier protein] <=> Adenosine 3',5'-bisphosphate + Acyl-carrier protein (R01625, EC 2.7.8.7). Catalysed by holo-[acyl-carrier protein] synthase: acpS (NSE_0962).
L-Glutamate <=> L-Glutamine. L-Glutamine + H2O <=> L-Glutamate + Ammonia (R00256, EC 3.5.1.2, 6.3.5.5). Catalysed by carbamoyl-phosphate synthase large subunit: carB; carbamoyl-phosphate synthase small subunit: carA; phosphoribosylformylglycinamidine synthase subunit PurQ / glutaminase: NSE_0448.
2-Oxoglutarate <=> L-Glutamate. L-Glutamate + NAD+ + H2O <=> 2-Oxoglutarate + Ammonia + NADH + H+ (R00243, EC 1.4.1.2). Catalysed by glutamate dehydrogenase: NSE_0514.
(4R)-4-Hydroxy-2-oxoglutarate <=> L-erythro-4-Hydroxyglutamate. L-erythro-4-Hydroxyglutamate + 2-Oxoglutarate <=> (4R)-4-Hydroxy-2-oxoglutarate + L-Glutamate (R05052, EC 2.6.1.1). Catalysed by aspartate aminotransferase: NSE_0758.
alpha-D-Ribose 1,2-cyclic phosphate 5-phosphate <=> D-Ribose 1,5-bisphosphate. alpha-D-Ribose 1,2-cyclic phosphate 5-phosphate + H2O <=> D-Ribose 1,5-bisphosphate (R10205, EC 3.1.4.55). Catalysed by phosphoribosyl 1,2-cyclic phosphate phosphodiesterase: NSE_0580.
Pyruvate <=> Acetyl-CoA. Pyruvate + CoA + NAD+ <=> Acetyl-CoA + CO2 + NADH + H+ (R00209, EC 1.2.1.104). Catalysed by pyruvate dehydrogenase E1 component subunit alpha: pdhA (NSE_0802); pyruvate dehydrogenase E1 component subunit beta: NSE_0746; dihydrolipoyl dehydrogenase: lpdA-1, lpdA-2; pyruvate dehydrogenase E2 component (dihydrolipoyllysine-residue acetyltransferase): pdhC (NSE_0953).
L-Cysteate <=> 3-Sulfopyruvate. L-Cysteate + 2-Oxoglutarate <=> 3-Sulfopyruvate + L-Glutamate (R02433, EC 2.6.1.1). Catalysed by aspartate aminotransferase: NSE_0758.
3-Sulfinylpyruvate <=> 3-Sulfino-L-alanine. 3-Sulfino-L-alanine + 2-Oxoglutarate <=> 3-Sulfinylpyruvate + L-Glutamate (R02619, EC 2.6.1.1). Catalysed by aspartate aminotransferase: NSE_0758.
L-Cysteine + [Enzyme]-cysteine <=> [Enzyme]-S-sulfanylcysteine. [Enzyme]-cysteine + L-Cysteine <=> [Enzyme]-S-sulfanylcysteine + L-Alanine (R07460, EC 2.8.1.7). Catalysed by cysteine desulfurase: iscS (NSE_0303), NSE_0304.
Mercaptopyruvate <=> L-Cysteine. L-Cysteine + 2-Oxoglutarate <=> Mercaptopyruvate + Glutamate (R00896, EC 2.6.1.1). Catalysed by aspartate aminotransferase: NSE_0758.
2-Oxoglutarate <=> Succinyl-CoA. 2-Oxoglutarate + CoA + NAD+ <=> Succinyl-CoA + CO2 + NADH + H+ (R08549, EC 1.2.1.105). Catalysed by 2-oxoglutarate dehydrogenase E1 component: sucA; dihydrolipoyl dehydrogenase: lpdA-1, lpdA-2; 2-oxoglutarate dehydrogenase E2 component (dihydrolipoamide succinyltransferase): sucB.
D-Glutamate <=> D-Glutamine. D-Glutamine + H2O <=> D-Glutamate + Ammonia (R01579, EC 3.5.1.2). Catalysed by phosphoribosylformylglycinamidine synthase subunit PurQ / glutaminase: NSE_0448.
Itaconate <=> Itaconyl-CoA. ATP + Itaconate + CoA <=> ADP + Orthophosphate + Itaconyl-CoA (R02404, EC 6.2.1.5). Catalysed by succinyl-CoA synthetase alpha subunit: sucD; succinyl-CoA synthetase beta subunit: sucC.
Xanthosine 5'-phosphate <=> Xanthosine. Xanthosine 5'-phosphate + H2O <=> Xanthosine + Orthophosphate (R02719, EC 3.1.3.5). Catalysed by 5'/3'-nucleotidase: surE.
dGTP <=> Deoxyguanosine. dGTP + H2O <=> Deoxyguanosine + Triphosphate (R01856, EC 3.1.5.1). Catalysed by dGTPase: NSE_0460.
Deoxyguanosine <=> dGMP. dGMP + H2O <=> Deoxyguanosine + Orthophosphate (R01968, EC 3.1.3.5). Catalysed by 5'/3'-nucleotidase: surE.
Folinic acid <=> 5,10-Methenyltetrahydrofolate. ATP + Folinic acid + H+ <=> ADP + Orthophosphate + 5,10-Methenyltetrahydrofolate (R02301, EC 6.3.3.2). Catalysed by 5-formyltetrahydrofolate cyclo-ligase: NSE_0133.
Tetrahydrofolate <=> 10-Formyltetrahydrofolate. L-Methionyl-tRNA + 10-Formyltetrahydrofolate <=> Tetrahydrofolate + N-Formylmethionyl-tRNA (R03940, EC 2.1.2.9). Catalysed by methionyl-tRNA formyltransferase: fmt (NSE_0094).
Tetrahydrofolate <=> 5,10-Methenyltetrahydrofolate. 5'-Phosphoribosylglycinamide + 5,10-Methenyltetrahydrofolate + H2O <=> 5'-Phosphoribosyl-N-formylglycinamide + Tetrahydrofolate (R04326, EC 2.1.2.2). Catalysed by phosphoribosylglycinamide formyltransferase 1: purN.
dADP <=> dAMP. ATP + dAMP <=> ADP + dADP (R01547, EC 2.7.4.3). Catalysed by adenylate kinase: adk.
dAMP <=> Deoxyadenosine. dAMP + H2O <=> Deoxyadenosine + Orthophosphate (R02088, EC 3.1.3.5). Catalysed by 5'/3'-nucleotidase: surE.
Dimethylallyl diphosphate <=> tRNA containing 6-isopentenyladenosine. Dimethylallyl diphosphate + tRNA adenine <=> Diphosphate + tRNA containing 6-isopentenyladenosine (R01122, EC 2.5.1.75). Catalysed by tRNA dimethylallyltransferase: miaA (NSE_0570).
D-Fructose 1-phosphate <=> Glycerone phosphate. D-Fructose 1-phosphate <=> Glycerone phosphate + D-Glyceraldehyde (R02568, EC 4.1.2.13). Catalysed by fructose-bisphosphate aldolase, class I: NSE_0142.
CTP <=> CMP. CTP + H2O <=> CMP + Diphosphate (R00515, EC 3.6.1.-). Catalysed by nucleoside triphosphate pyrophosphatase: maf (NSE_0881).
CMP <=> Cytidine. CMP + H2O <=> Cytidine + Orthophosphate (R00511, EC 3.1.3.5). Catalysed by 5'/3'-nucleotidase: surE.
dCTP <=> dUTP. dCTP + H2O <=> dUTP + Ammonia (R02325, EC 3.5.4.13). Catalysed by dCTP deaminase: NSE_0964.
dUDP <=> dUMP. ATP + dUMP <=> ADP + dUDP (R02098, EC 2.7.4.9). Catalysed by dTMP kinase: tmk.
L-Serine <=> 5,10-Methylenetetrahydromethanopterin. L-Serine + 5,6,7,8-Tetrahydromethanopterin <=> 5,10-Methylenetetrahydromethanopterin + Glycine + H2O (R09099, EC 2.1.2.1). Catalysed by glycine hydroxymethyltransferase: glyA.
Uroporphyrinogen I <=> Coproporphyrinogen I. Uroporphyrinogen I <=> Coproporphyrinogen I + 4 CO2 (R04972, EC 4.1.1.37). Catalysed by uroporphyrinogen decarboxylase: hemE.
Heme <=> Heme O. Heme + H2O + trans,trans-Farnesyl diphosphate <=> Heme O + Diphosphate (R07411, EC 2.5.1.141). Catalysed by heme o synthase: cyoE (NSE_0623).
Heme O <=> Heme A. Heme O + H2O + 2 Acceptor <=> Heme A + 2 Reduced acceptor (R07412, EC 1.17.99.9). Catalysed by heme a synthase: NSE_0855.
UMP <=> UTP. UTP + H2O <=> UMP + Diphosphate (R00662, EC 3.6.1.-). Catalysed by nucleoside triphosphate pyrophosphatase: maf.
UMP <=> Uridine. UMP + H2O <=> Uridine + Orthophosphate (R00963, EC 3.1.3.5). Catalysed by 5'/3'-nucleotidase: surE.
Thiamin diphosphate <=> Thiamin triphosphate. Thiamin diphosphate + ADP <=> Thiamin triphosphate + AMP (R11319, EC 2.7.4.3). Catalysed by adenylate kinase: adk.
Inositol 1-phosphate <=> myo-Inositol. Inositol 1-phosphate + H2O <=> myo-Inositol + Orthophosphate (R01185, EC 3.1.3.25). Catalysed by myo-inositol-1(or 4)-monophosphatase: NSE_0800.
2-Polyprenyl-6-methoxyphenol <=> 2-Polyprenyl-6-methoxy-1,4-benzoquinone. 2-Polyprenyl-6-methoxyphenol + Oxygen <=> 2-Polyprenyl-6-methoxy-1,4-benzoquinone + H2O (R08773, EC 1.14.13.-). Catalysed by 2-octaprenyl-6-methoxyphenol hydroxylase: NSE_0384.
2-Polyprenyl-6-methoxy-1,4-benzoquinone <=> 2-Polyprenyl-3-methyl-6-methoxy-1,4-benzoquinone. 2-Polyprenyl-6-methoxy-1,4-benzoquinone + S-Adenosyl-L-methionine <=> 2-Polyprenyl-3-methyl-6-methoxy-1,4-benzoquinone + S-Adenosyl-L-homocysteine (R08774). Catalysed by demethylmenaquinone methyltransferase / 2-methoxy-6-polyprenyl-1,4-benzoquinol methylase: ubiE.
2-Polyprenyl-3-methyl-6-methoxy-1,4-benzoquinone <=> 2-Polyprenyl-3-methyl-5-hydroxy-6-methoxy-1,4-benzoquinone. 2-Polyprenyl-3-methyl-6-methoxy-1,4-benzoquinone + Reduced acceptor + Oxygen <=> 2-Polyprenyl-3-methyl-5-hydroxy-6-methoxy-1,4-benzoquinone + Acceptor + H2O (R08775, EC 1.14.13.-). Catalysed by 3-demethoxyubiquinol 3-hydroxylase: NSE_0339.
meso-2,6-Diaminoheptanedioate <=> UDP-N-acetylmuramoyl-L-alanyl-gamma-D-glutamyl-meso-2,6-diaminopimelate. ATP + UDP-N-acetylmuramoyl-L-alanyl-D-glutamate + meso-2,6-Diaminoheptanedioate <=> ADP + Orthophosphate + UDP-N-acetylmuramoyl-L-alanyl-gamma-D-glutamyl-meso-2,6-diaminopimelate (R02788, EC 6.3.2.13). Catalysed by UDP-N-acetylmuramoyl-L-alanyl-D-glutamate--2,6-diaminopimelate ligase: NSE_0245.
UDP-N-acetylmuramoyl-L-alanyl-gamma-D-glutamyl-meso-2,6-diaminopimelate <=> UDP-N-acetylmuramoyl-L-alanyl-D-glutamyl-6-carboxy-L-lysyl-D-alanyl-D-alanine. ATP + UDP-N-acetylmuramoyl-L-alanyl-gamma-D-glutamyl-meso-2,6-diaminopimelate + D-Alanyl-D-alanine <=> ADP + Orthophosphate + UDP-N-acetylmuramoyl-L-alanyl-D-glutamyl-6-carboxy-L-lysyl-D-alanyl-D-alanine (R04617, EC 6.3.2.10). Catalysed by UDP-N-acetylmuramoyl-tripeptide--D-alanyl-D-alanine ligase: NSE_0478.
Nicotinate D-ribonucleotide <=> Nicotinate D-ribonucleoside. Nicotinate D-ribonucleotide + H2O <=> Nicotinate D-ribonucleoside + Orthophosphate (R03346, EC 3.1.3.5). Catalysed by 5'/3'-nucleotidase: surE.
NAD+ <=> NADP+. ATP + NAD+ <=> ADP + NADP+ (R00104, EC 2.7.1.23). Catalysed by NAD+ kinase: NSE_0310.
dGDP <=> dGMP. ATP + dGMP <=> ADP + dGDP (R02090, EC 2.7.4.8). Catalysed by guanylate kinase: gmk.
Pyridoxal phosphate <=> Pyridoxamine phosphate. Pyridoxamine phosphate + H2O + Oxygen <=> Pyridoxal phosphate + Ammonia + Hydrogen peroxide (R00277, EC 1.4.3.5). Catalysed by pyridoxamine 5'-phosphate oxidase: NSE_0371.
dTTP <=> dTMP. dTTP + H2O <=> dTMP + Diphosphate (R11323, EC 3.6.1.-). Catalysed by nucleoside triphosphate pyrophosphatase: maf.
Thymidine <=> dTMP. dTMP + H2O <=> Thymidine + Orthophosphate (R01569, EC 3.1.3.5). Catalysed by 5'/3'-nucleotidase: surE.
7,8-Diaminononanoate <=> 8-Amino-7-(carboxyamino)nonanoate. 7,8-Diaminononanoate + CO2 <=> 8-Amino-7-(carboxyamino)nonanoate (R12933, EC 6.3.3.3). Catalysed by dethiobiotin synthetase: bioD.
Biotin <=> Biotinyl-5'-AMP. ATP + Biotin <=> Diphosphate + Biotinyl-5'-AMP (R01074, EC 6.3.4.15). Catalysed by BirA family transcriptional regulator, biotin operon repressor / biotin---[acetyl-CoA-carboxylase] ligase: NSE_0693.
Biotinyl-5'-AMP <=> Holo-[carboxylase]. Biotinyl-5'-AMP + Apo-[carboxylase] <=> AMP + Holo-[carboxylase] (R05145, EC 6.3.4.15). Catalysed by BirA family transcriptional regulator, biotin operon repressor / biotin---[acetyl-CoA-carboxylase] ligase: NSE_0693.
myo-Inositol 4-phosphate <=> myo-Inositol. myo-Inositol 4-phosphate + H2O <=> myo-Inositol + Orthophosphate (R01186, EC 3.1.3.25). Catalysed by myo-inositol-1(or 4)-monophosphatase: NSE_0800.
sn-Glycerol 3-phosphate <=> Glycerone phosphate. sn-Glycerol 3-phosphate + NAD+ <=> Glycerone phosphate + NADH + H+ (R00842, EC 1.1.1.94). Catalysed by glycerol-3-phosphate dehydrogenase (NAD(P)+): gpsA (NSE_0228).
sn-Glycerol 3-phosphate <=> Glycerone phosphate. sn-Glycerol 3-phosphate + NADP+ <=> Glycerone phosphate + NADPH + H+ (R00844, EC 1.1.1.94). Catalysed by glycerol-3-phosphate dehydrogenase (NAD(P)+): gpsA.
sn-Glycerol 3-phosphate <=> 1-Acyl-sn-glycerol 3-phosphate. Acyl phosphate + sn-Glycerol 3-phosphate <=> 1-Acyl-sn-glycerol 3-phosphate + Orthophosphate (R12241, EC 2.3.1.275). Catalysed by acyl phosphate:glycerol-3-phosphate acyltransferase: NSE_0738.
Phosphatidylglycerophosphate <=> Phosphatidylglycerol. Phosphatidylglycerophosphate + H2O <=> Phosphatidylglycerol + Orthophosphate (R02029, EC 3.1.3.27). Catalysed by phosphatidylglycerophosphatase A: pgpA (NSE_0292).
CDP-diacylglycerol + Phosphatidylglycerol <=> Cardiolipin. Phosphatidylglycerol + CDP-diacylglycerol <=> Cardiolipin + CMP (R02030, EC 2.7.8.41). Catalysed by cardiolipin synthase (CMP-forming): pgsA (NSE_0009).
Cys-Gly <=> Glycine + L-Cysteine. Cys-Gly + H2O <=> L-Cysteine + Glycine (R00899, EC 3.4.11.1). Catalysed by leucyl aminopeptidase: pepA (NSE_0475).
R-S-Cysteinylglycine <=> S-Substituted L-cysteine. R-S-Cysteinylglycine + H2O <=> S-Substituted L-cysteine + Glycine (R04951, EC 3.4.11.1). Catalysed by leucyl aminopeptidase: pepA.
ITP <=> IDP. ATP + IDP <=> ADP + ITP (R00722, EC 2.7.4.6). Catalysed by nucleoside-diphosphate kinase: ndk.
Acyl-[acyl-carrier protein] <=> trans-2,3-Dehydroacyl-[acyl-carrier protein]. Acyl-[acyl-carrier protein] + NADP+ <=> trans-2,3-Dehydroacyl-[acyl-carrier protein] + NADPH + H+ (R01404, EC 1.3.1.10). Catalysed by enoyl-[acyl-carrier protein] reductase I: fabI.
Deoxycytidine <=> dCMP. dCMP + H2O <=> Deoxycytidine + Orthophosphate (R01664, EC 3.1.3.5). Catalysed by 5'/3'-nucleotidase: surE.
Pyridoxal <=> Pyridoxamine. Pyridoxamine + H2O + Oxygen <=> Pyridoxal + Ammonia + Hydrogen peroxide (R01710, EC 1.4.3.5). Catalysed by pyridoxamine 5'-phosphate oxidase: NSE_0371.
Pyridoxal <=> Pyridoxine. Pyridoxine + Oxygen <=> Pyridoxal + Hydrogen peroxide (R01711, EC 1.4.3.5). Catalysed by pyridoxamine 5'-phosphate oxidase: NSE_0371.
Nicotinamide-beta-riboside <=> Nicotinamide D-ribonucleotide. Nicotinamide D-ribonucleotide + H2O <=> Nicotinamide-beta-riboside + Orthophosphate (R02323, EC 3.1.3.5). Catalysed by 5'/3'-nucleotidase: surE.
Nicotinamide D-ribonucleotide <=> NAD+. ATP + Nicotinamide D-ribonucleotide <=> Diphosphate + NAD+ (R00137, EC 2.7.7.18). Catalysed by nicotinate-nucleotide adenylyltransferase: NSE_0711.
Deoxyuridine <=> dUMP. dUMP + H2O <=> Deoxyuridine + Orthophosphate (R02102, EC 3.1.3.5). Catalysed by 5'/3'-nucleotidase: surE.
3-Oxoacyl-[acyl-carrier protein] <=> (3R)-3-Hydroxyacyl-[acyl-carrier protein]. (3R)-3-Hydroxyacyl-[acyl-carrier protein] + NADP+ <=> 3-Oxoacyl-[acyl-carrier protein] + NADPH + H+ (R02767, EC 1.1.1.100). Catalysed by 3-oxoacyl-[acyl-carrier protein] reductase: fabG.
(3R)-3-Hydroxyacyl-[acyl-carrier protein] <=> trans-2,3-Dehydroacyl-[acyl-carrier protein]. (3R)-3-Hydroxyacyl-[acyl-carrier protein] <=> trans-2,3-Dehydroacyl-[acyl-carrier protein] + H2O (R10208, EC 4.2.1.59). Catalysed by 3-hydroxyacyl-[acyl-carrier-protein] dehydratase: fabZ.
UDP-N-acetylmuramoyl-L-alanyl-gamma-D-glutamyl-L-lysine <=> UDPMurNAc(oyl-L-Ala-D-gamma-Glu-L-Lys-D-Ala-D-Ala). ATP + UDP-N-acetylmuramoyl-L-alanyl-gamma-D-glutamyl-L-lysine + D-Alanyl-D-alanine <=> ADP + Orthophosphate + UDPMurNAc(oyl-L-Ala-D-gamma-Glu-L-Lys-D-Ala-D-Ala) (R04573, EC 6.3.2.10). Catalysed by UDP-N-acetylmuramoyl-tripeptide--D-alanyl-D-alanine ligase: NSE_0478.
3'-AMP <=> Adenosine. 3'-AMP + H2O <=> Adenosine + Orthophosphate (R01562, EC 3.1.3.6). Catalysed by 5'/3'-nucleotidase: surE.
3'-UMP <=> Uridine. 3'-UMP + H2O <=> Uridine + Orthophosphate (R01877, EC 3.1.3.6). Catalysed by 5'/3'-nucleotidase: surE.
Carbamate <=> Carbamoyl phosphate. ATP + Carbamate <=> ADP + Carbamoyl phosphate (R01395, EC 6.3.5.5). Catalysed by carbamoyl-phosphate synthase large subunit: carB; carbamoyl-phosphate synthase small subunit: carA.
D-Allose 6-phosphate <=> D-Allulose 6-phosphate (R09030, EC 5.3.1.6). Catalysed by ribose 5-phosphate isomerase B: rpiB.
Glutaminyl-tRNA <=> L-Glutamyl-tRNA(Gln). Glutaminyl-tRNA + L-Glutamate + Orthophosphate + ADP <=> L-Glutamyl-tRNA(Gln) + L-Glutamine + ATP + H2O (R03905, EC 6.3.5.7). Catalysed by aspartyl-tRNA(Asn)/glutamyl-tRNA(Gln) amidotransferase subunit A: gatA (NSE_0256); aspartyl-tRNA(Asn)/glutamyl-tRNA(Gln) amidotransferase subunit B: gatB (NSE_0084).
3'-CMP <=> Cytidine. 3'-CMP + H2O <=> Cytidine + Orthophosphate (R02370, EC 3.1.3.6). Catalysed by 5'/3'-nucleotidase: surE.
L-Selenomethionine <=> Selenomethionyl-tRNA(Met). ATP + L-Selenomethionine + tRNA(Met) <=> AMP + Diphosphate + Selenomethionyl-tRNA(Met) (R04773, EC 6.1.1.10). Catalysed by methionyl-tRNA synthetase: metG (NSE_0893).
Guanosine 3'-phosphate <=> Guanosine. Guanosine 3'-phosphate + H2O <=> Guanosine + Orthophosphate (R02148, EC 3.1.3.6). Catalysed by 5'/3'-nucleotidase: surE.
(S)-2-Aminobutanoate <=> gamma-L-Glutamyl-L-2-aminobutyrate. ATP + L-Glutamate + (S)-2-Aminobutanoate <=> ADP + Orthophosphate + gamma-L-Glutamyl-L-2-aminobutyrate (R10993, EC 6.3.2.2). Catalysed by glutamate---cysteine ligase: gshA.
gamma-L-Glutamyl-L-2-aminobutyrate <=> Ophthalmate. ATP + gamma-L-Glutamyl-L-2-aminobutyrate + Glycine <=> ADP + Orthophosphate + Ophthalmate (R10994, EC 6.3.2.3). Catalysed by glutathione synthase: gshB.
Acyl-[acyl-carrier protein] <=> Acyl phosphate. Acyl-[acyl-carrier protein] + Orthophosphate <=> Acyl phosphate + Acyl-carrier protein (R12240, EC 2.3.1.274). Catalysed by phosphate acyltransferase: plsX (NSE_0632).
Acyl-[acyl-carrier protein] + Malonyl-[acyl-carrier protein] <=> 3-Oxoacyl-[acyl-carrier protein] + CO2 + Acyl-carrier protein (R02768, EC 2.3.1.179). Catalysed by 3-oxoacyl-[acyl-carrier-protein] synthase II: fabF.

Other genes on the map:
petA (NSE_0624): ubiquinol-cytochrome c reductase, iron-sulfur subunit [K00411; EC 7.1.1.8]
petB (NSE_0625): ubiquinol-cytochrome c reductase, cytochrome b [K00412]
petC (NSE_0626): ubiquinol-cytochrome c reductase, cytochrome c1 [K00413]
atpB (NSE_0396): ATP synthase F0, A subunit [K02108]
atpX (NSE_0398): ATP synthase F0, B' chain [K02109]
NSE_0399: putative ATPase F0, B chain [K02109]
atpE (NSE_0397): ATP synthase F0, C chain [K02110]
atpA (NSE_0131): ATP synthase F1, alpha subunit [K02111; EC 7.1.2.2, 7.2.2.1]
atpD (NSE_0763): ATP synthase F1, beta subunit [K02112; EC 7.1.2.2, 7.2.2.1]
atpH (NSE_0132): ATP synthase F1, delta subunit [K02113]
atpC (NSE_0762): ATP synthase F1, epsilon subunit [K02114]
atpG (NSE_0588): ATP synthase F1, gamma subunit [K02115]
ctaG (NSE_0258): cytochrome c oxidase assembly protein CtaG [K02258]
ctaD (NSE_0622): cytochrome c oxidase, subunit I [K02274; EC 7.1.1.9]
NSE_0621: cytochrome c oxidase, subunit II [K02275; EC 7.1.1.9]
NSE_0676: cytochrome c oxidase, subunit III [K02276; EC 7.1.1.9]
cycM (NSE_0473): cytochrome c [K08738]

Modules complete in this genome:
De novo purine biosynthesis, PRPP + glutamine => IMP (M00048)
Adenine ribonucleotide biosynthesis, IMP => ADP,ATP (M00049)
Guanine ribonucleotide biosynthesis, IMP => GDP,GTP (M00050)
Pyrimidine ribonucleotide biosynthesis, UMP => UDP/UTP,CDP/CTP (M00052)
Deoxyribonucleotide biosynthesis, ADP/GDP/CDP/UDP => dATP/dGTP/dCTP/dUTP (M00053)
NADH:quinone oxidoreductase, prokaryotes (M00144)
Succinate dehydrogenase, prokaryotes (M00149)
Citrate cycle, first carbon oxidation, oxaloacetate => 2-oxoglutarate (M00010)
Citrate cycle, second carbon oxidation, 2-oxoglutarate => oxaloacetate (M00011)
PRPP biosynthesis, ribose-5P => PRPP (M00005)
Glutathione biosynthesis, glutamate => glutathione (M00118)
Pentose phosphate pathway, non-oxidative phase, fructose-6P => ribose-5P (M00007)
Citrate cycle (TCA cycle, Krebs cycle) (M00009)
Biotin biosynthesis, pimeloyl-ACP/CoA => biotin (M00123)
Cytochrome bc1 complex respiratory unit (M00151)
Cytochrome c oxidase, prokaryotes (M00155)
Pimeloyl-ACP biosynthesis, BioC-BioH pathway, malonyl-ACP => pimeloyl-ACP (M00572)
F-type ATPase, prokaryotes and chloroplasts (M00157)
Fatty acid biosynthesis, elongation (M00083)
Pyruvate oxidation, pyruvate => acetyl-CoA (M00307)
Phosphatidylethanolamine (PE) biosynthesis, PA => PS => PE (M00093)
CAM (Crassulacean acid metabolism), light (M00169)
Lipoic acid biosynthesis, plants and bacteria, octanoyl-ACP => dihydrolipoyl-E2/H (M00881)
Pyrimidine deoxyribonucleotide biosynthesis, UDP => dTTP (M00938)

Related pathways:
Glycolysis / Gluconeogenesis; Citrate cycle (TCA cycle); Pentose phosphate pathway; Fructose and mannose metabolism; Fatty acid biosynthesis; Mycolic acid biosynthesis; Ubiquinone and other terpenoid-quinone biosynthesis; Oxidative phosphorylation; Arginine biosynthesis; Purine metabolism; Pyrimidine metabolism; Alanine, aspartate and glutamate metabolism; Glycine, serine and threonine metabolism; Monobactam biosynthesis; Cysteine and methionine metabolism; Valine, leucine and isoleucine degradation; Lysine biosynthesis; Lysine degradation; Phenylalanine, tyrosine and tryptophan biosynthesis; Selenocompound metabolism; Glutathione metabolism; Peptidoglycan biosynthesis; Glycerolipid metabolism; Inositol phosphate metabolism; Glycerophospholipid metabolism; Pyruvate metabolism; Glyoxylate and dicarboxylate metabolism; Propanoate metabolism; One carbon pool by folate; Methane metabolism; Carbon fixation by Calvin cycle; Other carbon fixation pathways; Thiamine metabolism; Riboflavin metabolism; Vitamin B6 metabolism; Nicotinate and nicotinamide metabolism; Pantothenate and CoA biosynthesis; Biotin metabolism; Lipoic acid metabolism; Folate biosynthesis; Porphyrin metabolism; Terpenoid backbone biosynthesis; Nitrogen metabolism
